SRR9275225.asm1 (Gibbons-Lab/2021_microbiome_course_data): Transport, Inner Membrane (part 2 of 2)
Organism: an organism or community that the file does not name
209 reactions and 97 genes.
The model file names no subsystems; reactions are grouped by the subsystem or pathway that their identifiers have in BiGG, VMH, KEGG or MetaCyc, so a group may be only a fragment of its pathway.

107. Phosphatidate transport via ABC system (n-C12:0, periplasm) (PA120abcpp)
   ATP [cytosol] + H2O [cytosol] + 1,2-didodecanoyl-sn-glycerol 3-phosphate [cytosol] => ADP [cytosol] + H+ [cytosol] + 1,2-didodecanoyl-sn-glycerol 3-phosphate [periplasm] + Phosphate [cytosol]
   Genes: k141_10_40

108. Phosphatidate transport via ABC system (n-C14:0, periplasm) (PA140abcpp)
   ATP [cytosol] + H2O [cytosol] + 1,2-ditetradecanoyl-sn-glycerol 3-phosphate [cytosol] => ADP [cytosol] + H+ [cytosol] + 1,2-ditetradecanoyl-sn-glycerol 3-phosphate [periplasm] + Phosphate [cytosol]
   Genes: k141_10_40

109. Phosphatidate transport via ABC system (n-C14:1, periplasm) (PA141abcpp)
   ATP [cytosol] + H2O [cytosol] + 1,2-ditetradec-7-enoyl-sn-glycerol 3-phosphate [cytosol] => ADP [cytosol] + H+ [cytosol] + 1,2-ditetradec-7-enoyl-sn-glycerol 3-phosphate [periplasm] + Phosphate [cytosol]
   Genes: k141_10_40

110. Phosphatidate transport via ABC system (n-C16:0, periplasm) (PA160abcpp)
   ATP [cytosol] + H2O [cytosol] + 1,2-dihexadecanoyl-sn-glycerol 3-phosphate [cytosol] => ADP [cytosol] + H+ [cytosol] + 1,2-dihexadecanoyl-sn-glycerol 3-phosphate [periplasm] + Phosphate [cytosol]
   Genes: k141_10_40

111. Phosphatidate transport via ABC system (n-C16:1, periplasm) (PA161abcpp)
   ATP [cytosol] + H2O [cytosol] + 1,2-dihexadec-9-enoyl-sn-glycerol 3-phosphate [cytosol] => ADP [cytosol] + H+ [cytosol] + 1,2-dihexadec-9-enoyl-sn-glycerol 3-phosphate [periplasm] + Phosphate [cytosol]
   Genes: k141_10_40

112. Phosphatidate transport via ABC system (n-C18:0, periplasm) (PA180abcpp)
   ATP [cytosol] + H2O [cytosol] + 1,2-dioctadecanoyl-sn-glycerol 3-phosphate [cytosol] => ADP [cytosol] + H+ [cytosol] + 1,2-dioctadecanoyl-sn-glycerol 3-phosphate [periplasm] + Phosphate [cytosol]
   Genes: k141_10_40

113. Phosphatidate transport via ABC system (n-C18:1, periplasm) (PA181abcpp)
   ATP [cytosol] + H2O [cytosol] + 1,2-dioctadec-11-enoyl-sn-glycerol 3-phosphate [cytosol] => ADP [cytosol] + H+ [cytosol] + 1,2-dioctadec-11-enoyl-sn-glycerol 3-phosphate [periplasm] + Phosphate [cytosol]
   Genes: k141_10_40

114. Phosphatidylethanolamine transport via ABC system (n-C12:0, periplasm) (PE120abcpp)
   ATP [cytosol] + H2O [cytosol] + Phosphatidylethanolamine (didodecanoyl, n-C12:0) [cytosol] => ADP [cytosol] + H+ [cytosol] + Phosphatidylethanolamine (didodecanoyl, n-C12:0) [periplasm] + Phosphate [cytosol]
   Genes: k141_10_40

115. Phosphatidylethanolamine transport via ABC system (n-C14:0, periplasm) (PE140abcpp)
   ATP [cytosol] + H2O [cytosol] + Phosphatidylethanolamine (ditetradecanoyl, n-C14:0) [cytosol] => ADP [cytosol] + H+ [cytosol] + Phosphatidylethanolamine (ditetradecanoyl, n-C14:0) [periplasm] + Phosphate [cytosol]
   Genes: k141_10_40

116. Phosphatidylethanolamine transport via ABC system (n-C14:1, periplasm) (PE141abcpp)
   ATP [cytosol] + H2O [cytosol] + Phosphatidylethanolamine (ditetradec-7-enoyl, n-C14:1) [cytosol] => ADP [cytosol] + H+ [cytosol] + Phosphatidylethanolamine (ditetradec-7-enoyl, n-C14:1) [periplasm] + Phosphate [cytosol]
   Genes: k141_10_40

117. Phosphatidylethanolamine transport via ABC system (n-C16:0, periplasm) (PE160abcpp)
   ATP [cytosol] + H2O [cytosol] + Phosphatidylethanolamine (dihexadecanoyl, n-C16:0) [cytosol] => ADP [cytosol] + H+ [cytosol] + Phosphatidylethanolamine (dihexadecanoyl, n-C16:0) [periplasm] + Phosphate [cytosol]
   Genes: k141_10_40

118. Phosphatidylethanolamine transport via ABC system (n-C16:1, periplasm) (PE161abcpp)
   ATP [cytosol] + H2O [cytosol] + Phosphatidylethanolamine (dihexadec-9enoyl, n-C16:1) [cytosol] => ADP [cytosol] + H+ [cytosol] + Phosphatidylethanolamine (dihexadec-9enoyl, n-C16:1) [periplasm] + Phosphate [cytosol]
   Genes: k141_10_40

119. Phosphatidylethanolamine transport via ABC system (n-C18:0, periplasm) (PE180abcpp)
   ATP [cytosol] + H2O [cytosol] + Phosphatidylethanolamine (dioctadecanoyl, n-C18:0) [cytosol] => ADP [cytosol] + H+ [cytosol] + Phosphatidylethanolamine (dioctadecanoyl, n-C18:0) [periplasm] + Phosphate [cytosol]
   Genes: k141_10_40

120. Phosphatidylethanolamine transport via ABC system (n-C18:1, periplasm) (PE181abcpp)
   ATP [cytosol] + H2O [cytosol] + Phosphatidylethanolamine (dioctadec-11-enoyl, n-C18:1) [cytosol] => ADP [cytosol] + H+ [cytosol] + Phosphatidylethanolamine (dioctadec-11-enoyl, n-C18:1) [periplasm] + Phosphate [cytosol]
   Genes: k141_10_40

121. Phosphatidylglycerol transport via ABC system (n-C12:0, periplasm) (PG120abcpp)
   ATP [cytosol] + H2O [cytosol] + Phosphatidylglycerol (didodecanoyl, n-C12:0) [cytosol] => ADP [cytosol] + H+ [cytosol] + Phosphatidylglycerol (didodecanoyl, n-C12:0) [periplasm] + Phosphate [cytosol]
   Genes: k141_10_40

122. Phosphatidylglycerol transport via ABC system (n-C14:0, periplasm) (PG140abcpp)
   ATP [cytosol] + H2O [cytosol] + Phosphatidylglycerol (ditetradecanoyl, n-C14:0) [cytosol] => ADP [cytosol] + H+ [cytosol] + Phosphatidylglycerol (ditetradecanoyl, n-C14:0) [periplasm] + Phosphate [cytosol]
   Genes: k141_10_40

123. Phosphatidylglycerol transport via ABC system (n-C14:1, periplasm) (PG141abcpp)
   ATP [cytosol] + H2O [cytosol] + Phosphatidylglycerol (ditetradec-7-enoyl, n-C14:1) [cytosol] => ADP [cytosol] + H+ [cytosol] + Phosphatidylglycerol (ditetradec-7-enoyl, n-C14:1) [periplasm] + Phosphate [cytosol]
   Genes: k141_10_40

124. Phosphatidylglycerol transport via ABC system (n-C16:0, periplasm) (PG160abcpp)
   ATP [cytosol] + H2O [cytosol] + Phosphatidylglycerol (dihexadecanoyl, n-C16:0) [cytosol] => ADP [cytosol] + H+ [cytosol] + Phosphatidylglycerol (dihexadecanoyl, n-C16:0) [periplasm] + Phosphate [cytosol]
   Genes: k141_10_40

125. Phosphatidylglycerol transport via ABC system (n-C16:1, periplasm) (PG161abcpp)
   ATP [cytosol] + H2O [cytosol] + Phosphatidylglycerol (dihexadec-9-enoyl, n-C16:1) [cytosol] => ADP [cytosol] + H+ [cytosol] + Phosphatidylglycerol (dihexadec-9-enoyl, n-C16:1) [periplasm] + Phosphate [cytosol]
   Genes: k141_10_40

126. Phosphatidylglycerol transport via ABC system (n-C18:0, periplasm) (PG180abcpp)
   ATP [cytosol] + H2O [cytosol] + Phosphatidylglycerol (dioctadecanoyl, n-C18:0) [cytosol] => ADP [cytosol] + H+ [cytosol] + Phosphatidylglycerol (dioctadecanoyl, n-C18:0) [periplasm] + Phosphate [cytosol]
   Genes: k141_10_40

127. Phosphatidylglycerol transport via ABC system (n-C18:1, periplasm) (PG181abcpp)
   ATP [cytosol] + H2O [cytosol] + Phosphatidylglycerol (dioctadec-11-enoyl, n-C18:1) [cytosol] => ADP [cytosol] + H+ [cytosol] + Phosphatidylglycerol (dioctadec-11-enoyl, n-C18:1) [periplasm] + Phosphate [cytosol]
   Genes: k141_10_40

128. Phosphatidylglycerophosphate transport via ABC system (n-C12:0, periplasm) (PGP120abcpp)
   ATP [cytosol] + H2O [cytosol] + Phosphatidylglycerophosphate (didodecanoyl, n-C12:0) [cytosol] => ADP [cytosol] + H+ [cytosol] + Phosphatidylglycerophosphate (didodecanoyl, n-C12:0) [periplasm] + Phosphate [cytosol]
   Genes: k141_10_40

129. Phosphatidylglycerophosphate transport via ABC system (n-C14:0, periplasm) (PGP140abcpp)
   ATP [cytosol] + H2O [cytosol] + Phosphatidylglycerophosphate (ditetradecanoyl, n-C14:0) [cytosol] => ADP [cytosol] + H+ [cytosol] + Phosphatidylglycerophosphate (ditetradecanoyl, n-C14:0) [periplasm] + Phosphate [cytosol]
   Genes: k141_10_40

130. Phosphatidylglycerophosphate transport via ABC system (n-C14:1, periplasm) (PGP141abcpp)
   ATP [cytosol] + H2O [cytosol] + Phosphatidylglycerophosphate (ditetradec-7-enoyl, n-C14:1) [cytosol] => ADP [cytosol] + H+ [cytosol] + Phosphatidylglycerophosphate (ditetradec-7-enoyl, n-C14:1) [periplasm] + Phosphate [cytosol]
   Genes: k141_10_40

131. Phosphatidylglycerophosphate transport via ABC system (n-C16:0, periplasm) (PGP160abcpp)
   ATP [cytosol] + H2O [cytosol] + Phosphatidylglycerophosphate (dihexadecanoyl, n-C16:0) [cytosol] => ADP [cytosol] + H+ [cytosol] + Phosphatidylglycerophosphate (dihexadecanoyl, n-C16:0) [periplasm] + Phosphate [cytosol]
   Genes: k141_10_40

132. Phosphatidylglycerophosphate transport via ABC system (n-C16:1, periplasm) (PGP161abcpp)
   ATP [cytosol] + H2O [cytosol] + Phosphatidylglycerophosphate (dihexadec-9-enoyl, n-C16:1) [cytosol] => ADP [cytosol] + H+ [cytosol] + Phosphatidylglycerophosphate (dihexadec-9-enoyl, n-C16:1) [periplasm] + Phosphate [cytosol]
   Genes: k141_10_40

133. Phosphatidylglycerophosphate transport via ABC system (n-C18:0, periplasm) (PGP180abcpp)
   ATP [cytosol] + H2O [cytosol] + Phosphatidylglycerophosphate (dioctadecanoyl, n-C18:0) [cytosol] => ADP [cytosol] + H+ [cytosol] + Phosphatidylglycerophosphate (dioctadecanoyl, n-C18:0) [periplasm] + Phosphate [cytosol]
   Genes: k141_10_40

134. Phosphatidylglycerophosphate transport via ABC system (n-C18:1, periplasm) (PGP181abcpp)
   ATP [cytosol] + H2O [cytosol] + Phosphatidylglycerophosphate (dioctadec-11-enoyl, n-C18:1) [cytosol] => ADP [cytosol] + H+ [cytosol] + Phosphatidylglycerophosphate (dioctadec-11-enoyl, n-C18:1) [periplasm] + Phosphate [cytosol]
   Genes: k141_10_40

135. L-phenylalanine reversible transport via proton symport (periplasm) (PHEt2rpp)
   H+ [periplasm] + L-Phenylalanine [periplasm] => H+ [cytosol] + L-Phenylalanine [cytosol]
   Genes: k141_10_65

136. Na+/Propionate symporter (periplasm) (PPAt4pp)
   Sodium [periplasm] + Propionate (n-C3:0) [periplasm] => Sodium [cytosol] + Propionate (n-C3:0) [cytosol]
   Genes: k141_4_33

137. L-proline transport via ABC system (periplasm) (PROabcpp)
   ATP [cytosol] + H2O [cytosol] + L-Proline [periplasm] => ADP [cytosol] + H+ [cytosol] + Phosphate [cytosol] + L-Proline [cytosol]
   Genes: k141_10_75 or k141_61_20 or (k141_32_22 and k141_32_24 and k141_32_77) or (k141_24_11 and k141_24_12 and k141_24_13 and k141_24_14)

138. L-proline reversible transport via proton symport (periplasm) (PROt2rpp)
   H+ [periplasm] + L-Proline [periplasm] => H+ [cytosol] + L-Proline [cytosol]
   Genes: k141_10_65 or k141_32_15

139. Na+/Proline-L symporter (periplasm) (PROt4pp)
   Sodium [periplasm] + L-Proline [periplasm] => Sodium [cytosol] + L-Proline [cytosol]
   Genes: k141_4_33

140. Putrescine transport via ABC system (periplasm) (PTRCabcpp), EC 3.6.3.31
   ATP [cytosol] + H2O [cytosol] + Putrescine [periplasm] => ADP [cytosol] + H+ [cytosol] + Phosphate [cytosol] + Putrescine [cytosol]
   Genes: k141_0_6 or k141_35_27 or k141_68_9 or (k141_10_30 and k141_68_9)

141. Putrescine transport in via proton symport (PTRCt2pp)
   H+ [periplasm] + Putrescine [periplasm] => H+ [cytosol] + Putrescine [cytosol]
   Genes: k141_61_4

142. Quinate transport (periplasm) (QUIN2tpp)
   Quinate [periplasm] <=> Quinate [cytosol]

143. Quinateproton symport transport (QUINtpp)
   H+ [periplasm] + Quinate [periplasm] => H+ [cytosol] + Quinate [cytosol]
   Genes: k141_63_60

144. R 3 Hydroxy acid transport diffusion C142   periplasm (RHA142tpp)
   3 hydroxy 5Z 8Z tetradecedienic acid [periplasm] <=> 3 hydroxy 5Z 8Z tetradecedienic acid [cytosol]

145. D-ribose transport via ABC system (periplasm) (RIBabcpp), EC 3.6.3.17
   ATP [cytosol] + H2O [cytosol] + D-Ribose [periplasm] => ADP [cytosol] + H+ [cytosol] + Phosphate [cytosol] + D-Ribose [cytosol]
   Genes: k141_24_42 or (k141_24_42 and k141_32_37) or (k141_10_23 and k141_32_36 and k141_37_7) or (k141_24_42 and k141_32_34 and k141_32_36) or (k141_32_34 and k141_32_35 and k141_32_36) or (k141_32_34 and k141_32_36 and k141_32_37) or (k141_32_34 and k141_32_35 and k141_32_36 and k141_32_37)

146. Salmochelin S4 transport via ABC system periplasm (SALCHS4abcpp)
   ATP [cytosol] + H2O [cytosol] + Salmochelin-S4 [cytosol] => ADP [cytosol] + H+ [cytosol] + Phosphate [cytosol] + Salmochelin-S4 [periplasm]
   Genes: k141_10_41

147. Shikimate transport in via proton symport (periplasm) (SKMt2pp)
   H+ [periplasm] + Shikimate [periplasm] => H+ [cytosol] + Shikimate [cytosol]
   Genes: k141_63_60

148. Sulfite transport via ABC system (periplasm) (SO3abcpp)
   ATP [cytosol] + H2O [cytosol] + Sulfite [periplasm] => ADP [cytosol] + H+ [cytosol] + Phosphate [cytosol] + Sulfite [cytosol]
   Genes: k141_68_9

149. Sucrose transport via PEP:Pyr  (periplasm) (SUCptspp)
   Phosphoenolpyruvate [cytosol] + Sucrose [periplasm] => Pyruvate [cytosol] + Sucrose 6-phosphate [cytosol]
   Genes: k141_24_103 or k141_36_70

150. Trinitrotoluene transport via diffusion  periplasm to cytosol  irreversible (TNTtpp)
   2 4 6 Trinitrotoluene [periplasm] => 2 4 6 Trinitrotoluene [cytosol]

151. Trehalose transport via PEP:Pyr PTS (periplasm) (TREptspp), EC 2.7.1.69
   Phosphoenolpyruvate [cytosol] + Trehalose [periplasm] => Pyruvate [cytosol] + Alpha,alpha'-Trehalose 6-phosphate [cytosol]
   Genes: k141_36_70

152. L-tryptophan reversible transport via proton symport (periplasm) (TRPt2rpp)
   H+ [periplasm] + L-Tryptophan [periplasm] => H+ [cytosol] + L-Tryptophan [cytosol]
   Genes: k141_10_65

153. L-tyrosine reversible transport via proton symport (periplasm) (TYRt2rpp)
   H+ [periplasm] + L-Tyrosine [periplasm] => H+ [cytosol] + L-Tyrosine [cytosol]
   Genes: k141_10_65

154. UHBZ1t LPAREN pp RPAREN (UHBZ1t_pp)
   4-Hydroxybenzoate [periplasm] + H+ [periplasm] => 4-Hydroxybenzoate [cytosol] + H+ [cytosol]
   Genes: k141_72_103

155. Uric acid transporter (URATEtpp)
   H+ [periplasm] + Urate [periplasm] => H+ [cytosol] + Urate [cytosol]
   Genes: k141_38_46

156. Uracil transport in via proton symport (periplasm) (URAt2pp)
   H+ [periplasm] + Uracil [periplasm] => H+ [cytosol] + Uracil [cytosol]
   Genes: k141_38_25 or k141_38_46

157. Urea transport via facilitate diffusion (periplasm) (UREAtpp)
   Urea [periplasm] <=> Urea [cytosol]
   Genes: k141_36_69

158. Xanthine transport in via proton symport (periplasm) (XANt2pp)
   H+ [periplasm] + Xanthine [periplasm] => H+ [cytosol] + Xanthine [cytosol]
   Genes: k141_38_25 or k141_38_46

159. D-xylose transport via ABC system (periplasm) (XYLabcpp)
   ATP [cytosol] + H2O [cytosol] + D-Xylose [periplasm] => ADP [cytosol] + H+ [cytosol] + Phosphate [cytosol] + D-Xylose [cytosol]
   Genes: (k141_24_41 and k141_24_42) or (k141_24_41 and k141_24_42 and k141_24_43)

160. D-xylose transport in via proton symport (periplasm) (XYLt2pp)
   H+ [periplasm] + D-Xylose [periplasm] => H+ [cytosol] + D-Xylose [cytosol]
   Genes: k141_24_104

161. Autoinducer-2 ABC transporter (AI2abcpp)
   ATP [cytosol] + H2O [cytosol] + (2R,4S)-2-methyl-2,3,3,4-tetrahydroxytetrahydrofuran [periplasm] => ADP [cytosol] + H+ [cytosol] + (2R,4S)-2-methyl-2,3,3,4-tetrahydroxytetrahydrofuran [cytosol] + Phosphate [cytosol]
   Genes: k141_14_2 and k141_32_37

162. Quorum signal AI-2 exporter (AI2tpp)
   (2R,4S)-2-methyl-2,3,3,4-tetrahydroxytetrahydrofuran [cytosol] => (2R,4S)-2-methyl-2,3,3,4-tetrahydroxytetrahydrofuran [periplasm]

163. L-alanine transport via ABC system (periplasm) (ALAabcpp)
   L-Alanine [periplasm] + ATP [cytosol] + H2O [cytosol] => ADP [cytosol] + L-Alanine [cytosol] + H+ [cytosol] + Phosphate [cytosol]
   Genes: k141_24_11 and k141_24_12 and k141_24_13 and k141_24_14

164. L-alanine export via facilited diffusion (ALAtpp)
   L-Alanine [cytosol] => L-Alanine [periplasm]

165. L-alanine transport in via proton symport (periplasm) (ALAt2pp)
   L-Alanine [periplasm] + H+ [periplasm] => L-Alanine [cytosol] + H+ [cytosol]
   Genes: k141_10_61

166. Arsenate reversible transport via symport (periplasm) (ASO4rt2rpp)
   Arsenate [periplasm] + H+ [periplasm] => Arsenate [cytosol] + H+ [cytosol]
   Genes: k141_38_31

167. Arsenate transporter via sodium antiport (periplasm) (ASO4t4pp)
   Arsenate [cytosol] + Sodium [periplasm] => Arsenate [periplasm] + Sodium [cytosol]
   Genes: k141_70_51

168. Choline transport via ABC system (periplasm) (CHLabcpp)
   ATP [cytosol] + Choline [periplasm] + H2O [cytosol] => ADP [cytosol] + Choline [cytosol] + H+ [cytosol] + Phosphate [cytosol]
   Genes: k141_14_6

169. Choline transport via proton antiport (periplasm) (CHLt3pp)
   Choline [cytosol] + H+ [periplasm] => Choline [periplasm] + H+ [cytosol]

170. D-carnitine transport via ABC system (periplasm) (CRNDabcpp)
   ATP [cytosol] + D-Carnitine [periplasm] + H2O [cytosol] => ADP [cytosol] + D-Carnitine [cytosol] + H+ [cytosol] + Phosphate [cytosol]
   Genes: k141_10_75

171. L-carnitine/D-carnitine antiporter (periplasm) (CRNt8pp)
   D-Carnitine [cytosol] + L-Carnitine [periplasm] => D-Carnitine [periplasm] + L-Carnitine [cytosol]

172. D-carnitine outward transport (H+ antiport) (CRNDt2rpp)
   D-Carnitine [periplasm] + H+ [periplasm] => D-Carnitine [cytosol] + H+ [cytosol]
   Genes: k141_32_15

173. Chromate transport via ABC system (periplasm) (CRO4abcpp)
   ATP [cytosol] + Chromate [periplasm] + H2O [cytosol] => ADP [cytosol] + Chromate [cytosol] + H+ [cytosol] + Phosphate [cytosol]
   Genes: k141_68_9

174. Chromate transport out via proton antiport (cytoplasm to periplasm) (CRO4t3pp)
   Chromate [cytosol] + H+ [periplasm] => Chromate [periplasm] + H+ [cytosol]

175. L-cysteine export via ABC system (cytoplasm to periplasm) (CYSabc2pp), EC 3.6.3.21
   ATP [cytosol] + L-Cysteine [cytosol] + H2O [cytosol] => ADP [cytosol] + L-Cysteine [periplasm] + H+ [cytosol] + Phosphate [cytosol]
   Genes: k141_37_13 or (k141_10_40 and k141_37_13) or (k141_37_13 and k141_71_14)

176. L-cysteine uptake via ABC system (periplasm) (CYSabcpp), EC 3.6.3.21
   ATP [cytosol] + L-Cysteine [periplasm] + H2O [cytosol] => ADP [cytosol] + L-Cysteine [cytosol] + H+ [cytosol] + Phosphate [cytosol]
   Genes: (k141_32_76 and k141_32_78 and k141_32_79) or (k141_32_78 and k141_32_79 and k141_35_33)

177. D-arabinose transport via ABC system (periplasm) (DARBabcpp)
   D Arabinose [periplasm] + ATP [cytosol] + H2O [cytosol] => ADP [cytosol] + D Arabinose [cytosol] + H+ [cytosol] + Phosphate [cytosol]
   Genes: k141_24_42 or k141_24_45

178. D-arabinose transport via proton antiport (periplasm) (DARBt3ipp)
   D Arabinose [cytosol] + H+ [periplasm] => D Arabinose [periplasm] + H+ [cytosol]

179. D-arabinose transport via proton symport (periplasm) (DARBt2rpp)
   D Arabinose [periplasm] + H+ [periplasm] => D Arabinose [cytosol] + H+ [cytosol]
   Genes: k141_24_104

180. Glycine betaine transport via ABC system (periplasm) (GLYBabcpp)
   ATP [cytosol] + Glycine betaine [periplasm] + H2O [cytosol] => ADP [cytosol] + Glycine betaine [cytosol] + H+ [cytosol] + Phosphate [cytosol]
   Genes: k141_14_6

181. Glycine betaine transport via proton antiport (periplasm) (GLYBt3pp)
   Glycine betaine [cytosol] + H+ [periplasm] => Glycine betaine [periplasm] + H+ [cytosol]

182. Glycine betaine transport via proton symport (periplasm) (GLYBt2pp)
   Glycine betaine [periplasm] + H+ [periplasm] => Glycine betaine [cytosol] + H+ [cytosol]
   Genes: k141_32_15

183. Glycine transport in via proton symport (periplasm) (GLYt2pp)
   Glycine [periplasm] + H+ [periplasm] => Glycine [cytosol] + H+ [cytosol]
   Genes: k141_10_61

184. Glycine transport via facillitated diffusion (GLYtpp)
   Glycine [cytosol] <=> Glycine [periplasm]
   Genes: k141_36_69

185. Glutathione export via ABC system (cytoplasm to periplasm) (GTHRDabc2pp)
   ATP [cytosol] + Reduced glutathione [cytosol] + H2O [cytosol] => ADP [cytosol] + Reduced glutathione [periplasm] + H+ [cytosol] + Phosphate [cytosol]
   Genes: k141_10_40 or k141_37_13 or (k141_10_40 and k141_37_13) or (k141_37_13 and k141_71_14)

186. Reduced glutathione via ABC system (periplasm) (GTHRDabcpp)
   ATP [cytosol] + Reduced glutathione [periplasm] + H2O [cytosol] => ADP [cytosol] + Reduced glutathione [cytosol] + H+ [cytosol] + Phosphate [cytosol]
   Genes: (k141_72_133 and k141_72_94 and k141_72_95) or (k141_72_133 and k141_72_94 and k141_72_95 and k141_72_96)

187. H+/K+ gastric/non-gastric P-ATPase and ABC ATPase (periplasm) (HKtpp), EC 3.6.3.10, 3.6.3.12
   ATP [cytosol] + H2O [cytosol] + Potassium [periplasm] => ADP [cytosol] + H+ [periplasm] + Potassium [cytosol] + Phosphate [cytosol]
   Genes: k141_58_48 and k141_58_49 and k141_58_50

188. Ammonium transport out via K+ antiport (periplasm) (NH4t4pp)
   Potassium [cytosol] + Ammonium [periplasm] => Potassium [periplasm] + Ammonium [cytosol]
   Genes: k141_36_94

189. L-homoserineserine efflux via proton symport (HOMt2pp)
   H+ [periplasm] + L-Homoserine [cytosol] => H+ [cytosol] + L-Homoserine [periplasm]
   Genes: k141_24_171

190. L homoserine via proton symport (HOMtpp)
   H+ [periplasm] + L-Homoserine [periplasm] => H+ [cytosol] + L-Homoserine [cytosol]

191. L-isoleucine transport via ABC system (periplasm) (ILEabcpp)
   ATP [cytosol] + H2O [cytosol] + L-Isoleucine [periplasm] => ADP [cytosol] + H+ [cytosol] + L-Isoleucine [cytosol] + Phosphate [cytosol]
   Genes: (k141_32_22 and k141_32_24 and k141_32_77) or (k141_24_11 and k141_24_12 and k141_24_13 and k141_24_14)

192. L-isoleucine transport out via proton antiport (periplasm) (ILEt3pp)
   H+ [periplasm] + L-Isoleucine [cytosol] => H+ [cytosol] + L-Isoleucine [periplasm]
   Genes: k141_24_175

193. L-isoleucine reversible transport via proton symport (periplasm) (ILEt2rpp)
   H+ [periplasm] + L-Isoleucine [periplasm] => H+ [cytosol] + L-Isoleucine [cytosol]
   Genes: k141_16_48

194. Lactose transport via proton aniport (periplasm) (LCTSt3ipp)
   H+ [periplasm] + Lactose [cytosol] => H+ [cytosol] + Lactose [periplasm]

195. Lactose transport via proton symport (periplasm) (LCTStpp)
   H+ [periplasm] + Lactose [periplasm] => H+ [cytosol] + Lactose [cytosol]
   Genes: k141_32_107

196. L-leucine transport via ABC system (periplasm) (LEUabcpp)
   ATP [cytosol] + H2O [cytosol] + L-Leucine [periplasm] => ADP [cytosol] + H+ [cytosol] + L-Leucine [cytosol] + Phosphate [cytosol]
   Genes: (k141_32_22 and k141_32_24 and k141_32_77) or (k141_24_11 and k141_24_12 and k141_24_13 and k141_24_14)

197. L-leucine transport out via proton antiport (periplasm) (LEUt3pp)
   H+ [periplasm] + L-Leucine [cytosol] => H+ [cytosol] + L-Leucine [periplasm]
   Genes: k141_24_175

198. L-leucine reversible transport via proton symport (periplasm) (LEUt2rpp)
   H+ [periplasm] + L-Leucine [periplasm] => H+ [cytosol] + L-Leucine [cytosol]
   Genes: k141_16_48

199. L-methionine transport via ABC system (periplasm) (METabcpp)
   ATP [cytosol] + H2O [cytosol] + L-Methionine [periplasm] => ADP [cytosol] + H+ [cytosol] + L-Methionine [cytosol] + Phosphate [cytosol]
   Genes: (k141_3_16 and k141_3_17) or (k141_3_17 and k141_3_18) or (k141_32_22 and k141_32_24 and k141_32_77)

200. L-methionine tranport out via proton antiport (periplasm) (METt3pp)
   H+ [periplasm] + L-Methionine [cytosol] => H+ [cytosol] + L-Methionine [periplasm]
   Genes: k141_24_175

201. Manganese transport in via permease (no H+) (MN2tipp)
   Manganese [cytosol] => Manganese [periplasm]
   Genes: k141_36_48

202. Manganese (Mn+2) transport in via proton symport (periplasm) (MNt2pp)
   H+ [periplasm] + Manganese [periplasm] => H+ [cytosol] + Manganese [cytosol]
   Genes: k141_37_2 or k141_61_119

203. Spermidine transport via ABC system (periplasm) (SPMDabcpp), EC 3.6.3.31
   ATP [cytosol] + H2O [cytosol] + Spermidine [periplasm] => ADP [cytosol] + H+ [cytosol] + Phosphate [cytosol] + Spermidine [cytosol]
   Genes: k141_0_6 or k141_68_9 or (k141_10_30 and k141_68_9)

204. Spermidine transport out via proton antiport (periplasm) (SPMDt3pp)
   H+ [periplasm] + Spermidine [cytosol] => H+ [cytosol] + Spermidine [periplasm]

205. L-threonine transport via ABC system (periplasm) (THRabcpp)
   ATP [cytosol] + H2O [cytosol] + L-Threonine [periplasm] => ADP [cytosol] + H+ [cytosol] + Phosphate [cytosol] + L-Threonine [cytosol]
   Genes: k141_24_11 and k141_24_12 and k141_24_13 and k141_24_14

206. L-threonine efflux transport via proton antiport (periplasm) (THRt2pp)
   H+ [periplasm] + L-Threonine [cytosol] => H+ [cytosol] + L-Threonine [periplasm]
   Genes: k141_24_171

207. L-valine transport via ABC system (periplasm) (VALabcpp)
   ATP [cytosol] + H2O [cytosol] + L-Valine [periplasm] => ADP [cytosol] + H+ [cytosol] + Phosphate [cytosol] + L-Valine [cytosol]
   Genes: (k141_32_22 and k141_32_24 and k141_32_77) or (k141_24_11 and k141_24_12 and k141_24_13 and k141_24_14)

208. L-valine transport out via proton antiport (periplasm) (VALt3pp)
   H+ [periplasm] + L-Valine [cytosol] => H+ [cytosol] + L-Valine [periplasm]
   Genes: k141_24_175

209. L-valine reversible transport via proton symport (periplasm) (VALt2rpp)
   H+ [periplasm] + L-Valine [periplasm] => H+ [cytosol] + L-Valine [cytosol]
   Genes: k141_16_48